Unassigned in Exiguobacterium nov ERR2221364
Subsystem of AGORA2 Exiguobacterium nov ERR2221364, a genome-scale metabolic model of Exiguobacterium nov ERR2221364, version 2.01. It holds 4 reactions and 2 genes.

1. Propanoate:CoA ligase (AMP-forming) irreversible
   ATP + H+ + Propionate => Propinol adenylate + Diphosphate  (cytosol)
   Genes: ERR2221364.contigs.RAST.CDS.2797

2. Propinol Adenylate:Coa Ligase (AMP-Forming) Ec:6.2.1.17 Ec:6.2.1.1
   Propinol adenylate + CoA <=> AMP + H+ + Propanoyl-CoA  (cytosol)
   Genes: ERR2221364.contigs.RAST.CDS.2797
   MetaNetX MNXR5630

3. Isocitrate:NADP+ Oxidoreductase (Decarboxylating) Ec:1.1.1.42
   Isocitrate + NADP+ <=> oxalatosuccinate(3-) + H+ + NADPH  (cytosol)
   Genes: ERR2221364.contigs.RAST.CDS.2826
   KEGG R01899; MetaNetX MNXR105340

4. Oxalosuccinate:NADP+ Oxidoreductase (Decarboxylating) Ec:1.1.1.42
   oxalatosuccinate(3-) + H+ => 2-Oxoglutarate + CO2  (cytosol)
   Genes: ERR2221364.contigs.RAST.CDS.2826
   KEGG R00268; MetaNetX MNXR105305